Core_model_1_0_0_alpha (Subasree514/Flux_Simulations): Reactions with no subsystem (part 1 of 2)
Organism: an organism or community that the file does not name
365 reactions.

1. 10_FORMYL_THF_pc
   10-FORMYL-THF [plastid] ⇌ 10-FORMYL-THF [cytoplasm]

2. 2KG_ACONITATE_mc
   H+ [cytoplasm] + 2-KETOGLUTARATE [mitochondrion] + CIS-ACONITATE [cytoplasm] ⇌ 2-KETOGLUTARATE [cytoplasm] + H+ [mitochondrion] + CIS-ACONITATE [mitochondrion]

3. 2KG_CIT_mc
   H+ [cytoplasm] + 2-KETOGLUTARATE [mitochondrion] + Citrate [cytoplasm] ⇌ 2-KETOGLUTARATE [cytoplasm] + H+ [mitochondrion] + Citrate [mitochondrion]

4. 2KG_ISOCITRATE_mc
   H+ [cytoplasm] + THREO-DS-ISO-CITRATE [cytoplasm] + 2-KETOGLUTARATE [mitochondrion] ⇌ 2-KETOGLUTARATE [cytoplasm] + H+ [mitochondrion] + THREO-DS-ISO-CITRATE [mitochondrion]

5. 2KG_MAL_mc
   L-Malate [cytoplasm] + 2-KETOGLUTARATE [mitochondrion] ⇌ 2-KETOGLUTARATE [cytoplasm] + L-Malate [mitochondrion]

6. 2KG_MAL_pc
   L-Malate [cytoplasm] + 2-KETOGLUTARATE [plastid] ⇌ L-Malate [plastid] + 2-KETOGLUTARATE [cytoplasm]

7. 2KG_OAA_mc
   OXALACETIC_ACID [cytoplasm] + 2-KETOGLUTARATE [mitochondrion] ⇌ 2-KETOGLUTARATE [cytoplasm] + OXALACETIC_ACID [mitochondrion]

8. 2KG_SUC_mc
   2-KETOGLUTARATE [mitochondrion] + Succinate [cytoplasm] ⇌ Succinate [mitochondrion] + 2-KETOGLUTARATE [cytoplasm]

9. 2_KETOGLUTARATE_xc
   2-KETOGLUTARATE [peroxisome] ⇌ 2-KETOGLUTARATE [cytoplasm]

10. MAL_SUC_mc
   Succinate [cytoplasm] + L-Malate [mitochondrion] ⇌ L-Malate [cytoplasm] + Succinate [mitochondrion]

11. AraCoreBiomass
   0.108684 pMET [cytoplasm] + 0.244231 pASP [cytoplasm] + 0.0787758 pHIS [cytoplasm] + 0.164931 pILE [cytoplasm] + 0.206566 pTHR [cytoplasm] + 0.364526 pSER [cytoplasm] + 0.359404 pLEU [cytoplasm] + 0.312042 pVAL [cytoplasm] + 0.206566 pGLY [cytoplasm] + 0.237379 pPHE [cytoplasm] + 0.29439 pGLU [cytoplasm] + 0.45611 pALA [cytoplasm] + 0.248709 pARG [cytoplasm] + 0.256442 pLYS [cytoplasm] + 0.244231 pASN [cytoplasm] + 0.29439 pGLN [cytoplasm] + 0.165404 pTYR [cytoplasm] + 0.88 CAII [vacuole] + 5.24035 CELLULOSE [cytoplasm] + 0.771152 Palmitate [cytoplasm] + 0.352527 GLYCEROL-3P [cytoplasm] + 1.8 KI [vacuole] + 0.58 MGII [vacuole] + 0.737378 STARCH [plastid] + 1.13494 XYLAN [cytoplasm] + 0.455158 L-ALPHA-ALANINE [cytoplasm] + 0.0936481 L-ASPARTATE [cytoplasm] + 0.263721 Citrate [cytoplasm] + 0.00569181 Fumarate [cytoplasm] + 0.0963597 4-AMINO-BUTYRATE [cytoplasm] + 0.348854 L-Glutamine [cytoplasm] + 0.317162 L-Glutamate [cytoplasm] + 0.429659 L-Malate [cytoplasm] + 0.140571 Sucrose [cytoplasm] + 0.066457 Succinate [cytoplasm] →

12. GLT_MAL_pc
   L-Glutamate [plastid] + L-Malate [cytoplasm] ⇌ L-Malate [plastid] + L-Glutamate [cytoplasm]

13. GLN_GLU_mc
   L-Glutamate [cytoplasm] + L-Glutamine [mitochondrion] ⇌ L-Glutamine [cytoplasm] + L-Glutamate [mitochondrion]

14. GLN_GLU_pc
   L-Glutamine [plastid] + L-Glutamate [cytoplasm] ⇌ L-Glutamine [cytoplasm] + L-Glutamate [plastid]

15. GLN_PROTON_vc
   H+ [vacuole] + L-Glutamine [cytoplasm] → H+ [cytoplasm] + L-Glutamine [vacuole]

16. GLN_PROTON_rev_vc
   H+ [vacuole] + L-Glutamine [vacuole] → L-Glutamine [cytoplasm] + H+ [cytoplasm]

17. Phloem output
   0.0060198 L-ASPARTATE [cytoplasm] + 0.0039604 L-Serine [cytoplasm] + 0.00041867 L-Histidine [cytoplasm] + 0.00277228 L-Valine [cytoplasm] + 0.0240792 L-Glutamine [cytoplasm] + 0.0693069 beta-D-Glucose [cytoplasm] + 0.00041867 L-Cysteine [cytoplasm] + 0.00041867 L-Tryptophan [cytoplasm] + 0.00388119 L-ALPHA-ALANINE [cytoplasm] + 0.00041867 L-Arginine [cytoplasm] + 0.0124356 L-Glutamate [cytoplasm] + 0.00174257 L-Isoleucine [cytoplasm] + 0.00570297 L-Phenylalanine [cytoplasm] + 0.00221782 L-Lysine [cytoplasm] + 0.00041867 L-Tyrosine [cytoplasm] + 0.00689109 L-Threonine [cytoplasm] + 0.960396 H+ [extracellular] + 0.00041867 L-Proline [cytoplasm] + 0.000712871 Glycine [cytoplasm] + 0.00150495 L-Asparagine [cytoplasm] + 0.00041867 L-Methionine [cytoplasm] + 0.00205941 L-Leucine [cytoplasm] + 0.0792079 FRU [cytoplasm] + 0.00229703 4-AMINO-BUTYRATE [cytoplasm] + 0.732673 Sucrose [cytoplasm] → 0.960396 H+ [cytoplasm]

18. L_ASPARTATE_GLU_mc
   L-Glutamate [cytoplasm] + L-ASPARTATE [mitochondrion] ⇌ L-ASPARTATE [cytoplasm] + L-Glutamate [mitochondrion]

19. PRO_GLU_mc
   L-Proline [mitochondrion] + L-Glutamate [cytoplasm] ⇌ L-Glutamate [mitochondrion] + L-Proline [cytoplasm]

20. PRO_PROTON_vc
   H+ [vacuole] + L-Proline [cytoplasm] → H+ [cytoplasm] + L-Proline [vacuole]

21. PRO_PROTON_rev_vc
   H+ [vacuole] + L-Proline [vacuole] → H+ [cytoplasm] + L-Proline [cytoplasm]

22. PRO_mc
   L-Proline [mitochondrion] ⇌ L-Proline [cytoplasm]

23. L_ASPARTATE_PROTON_vc
   L-ASPARTATE [cytoplasm] + H+ [vacuole] → L-ASPARTATE [vacuole] + H+ [cytoplasm]

24. L_ASPARTATE_PROTON_rev_vc
   H+ [vacuole] + L-ASPARTATE [vacuole] → L-ASPARTATE [cytoplasm] + H+ [cytoplasm]

25. L_ASPARTATE_pc
   L-ASPARTATE [plastid] ⇌ L-ASPARTATE [cytoplasm]

26. L_ASPARTATE_xc
   L-ASPARTATE [peroxisome] ⇌ L-ASPARTATE [cytoplasm]

27. GLT_PROTON_vc
   H+ [vacuole] + L-Glutamate [cytoplasm] → H+ [cytoplasm] + L-Glutamate [vacuole]

28. GLT_PROTON_rev_vc
   H+ [vacuole] + L-Glutamate [vacuole] → L-Glutamate [cytoplasm] + H+ [cytoplasm]

29. GLT_xc
   L-Glutamate [peroxisome] ⇌ L-Glutamate [cytoplasm]

30. OAA_MAL_pc
   L-Malate [cytoplasm] + OXALACETIC_ACID [plastid] ⇌ L-Malate [plastid] + OXALACETIC_ACID [cytoplasm]

31. OAA_ACONITATE_mc
   H+ [cytoplasm] + OXALACETIC_ACID [mitochondrion] + CIS-ACONITATE [cytoplasm] ⇌ OXALACETIC_ACID [cytoplasm] + H+ [mitochondrion] + CIS-ACONITATE [mitochondrion]

32. CIT_ACONITATE_mc
   CIS-ACONITATE [cytoplasm] + Citrate [mitochondrion] ⇌ Citrate [cytoplasm] + CIS-ACONITATE [mitochondrion]

33. ISOCITRATE_ACONITATE_mc
   CIS-ACONITATE [cytoplasm] + THREO-DS-ISO-CITRATE [mitochondrion] ⇌ THREO-DS-ISO-CITRATE [cytoplasm] + CIS-ACONITATE [mitochondrion]

34. MAL_ACONITATE_mc
   H+ [cytoplasm] + L-Malate [mitochondrion] + CIS-ACONITATE [cytoplasm] ⇌ L-Malate [cytoplasm] + H+ [mitochondrion] + CIS-ACONITATE [mitochondrion]

35. SUC_ACONITATE_mc
   H+ [cytoplasm] + CIS-ACONITATE [cytoplasm] + Succinate [mitochondrion] ⇌ H+ [mitochondrion] + CIS-ACONITATE [mitochondrion] + Succinate [cytoplasm]

36. OAA_SUC_mc
   OXALACETIC_ACID [mitochondrion] + Succinate [cytoplasm] ⇌ Succinate [mitochondrion] + OXALACETIC_ACID [cytoplasm]

37. OAA_CIT_mc
   OXALACETIC_ACID [mitochondrion] + H+ [cytoplasm] + Citrate [cytoplasm] ⇌ H+ [mitochondrion] + Citrate [mitochondrion] + OXALACETIC_ACID [cytoplasm]

38. CIT_ISOCITRATE_mc
   THREO-DS-ISO-CITRATE [cytoplasm] + Citrate [mitochondrion] ⇌ THREO-DS-ISO-CITRATE [mitochondrion] + Citrate [cytoplasm]

39. CIT_PROTON_vc
   Citrate [cytoplasm] → Citrate [vacuole]

40. CIT_PROTON_rev_vc
   2 H+ [vacuole] + Citrate [vacuole] → 2 H+ [cytoplasm] + Citrate [cytoplasm]

41. CIT_xc
   Citrate [peroxisome] ⇌ Citrate [cytoplasm]

42. MAL_CIT_mc
   H+ [cytoplasm] + Citrate [cytoplasm] + L-Malate [mitochondrion] ⇌ L-Malate [cytoplasm] + Citrate [mitochondrion] + H+ [mitochondrion]

43. SUC_CIT_mc
   Succinate [mitochondrion] + Citrate [cytoplasm] + H+ [cytoplasm] ⇌ H+ [mitochondrion] + Citrate [mitochondrion] + Succinate [cytoplasm]

44. SUC_FUM_mc
   Succinate [mitochondrion] + Fumarate [cytoplasm] ⇌ Succinate [cytoplasm] + Fumarate [mitochondrion]

45. SUC_ISOCITRATE_mc
   H+ [cytoplasm] + THREO-DS-ISO-CITRATE [cytoplasm] + Succinate [mitochondrion] ⇌ H+ [mitochondrion] + THREO-DS-ISO-CITRATE [mitochondrion] + Succinate [cytoplasm]

46. SUC_Pi_mc
   Pi [cytoplasm] + Succinate [mitochondrion] ⇌ Pi [mitochondrion] + Succinate [cytoplasm]

47. SUC_SO4_mc
   Succinate [mitochondrion] + Sulfate [cytoplasm] ⇌ Succinate [cytoplasm] + Sulfate [mitochondrion]

48. SUC_xc
   Succinate [peroxisome] ⇌ Succinate [cytoplasm]

49. MAL_SO4_mc
   L-Malate [mitochondrion] + Sulfate [cytoplasm] ⇌ Sulfate [mitochondrion] + L-Malate [cytoplasm]

50. MAL CIT reverse vc
   L-Malate [cytoplasm] + Citrate [vacuole] → Citrate [cytoplasm] + L-Malate [vacuole]

51. MAL_CIT_vc
   L-Malate [vacuole] + Citrate [cytoplasm] → L-Malate [cytoplasm] + Citrate [vacuole]

52. MAL_ISOCITRATE_mc
   H+ [cytoplasm] + THREO-DS-ISO-CITRATE [cytoplasm] + L-Malate [mitochondrion] ⇌ L-Malate [cytoplasm] + H+ [mitochondrion] + THREO-DS-ISO-CITRATE [mitochondrion]

53. MAL_PROTON_vc
   L-Malate [cytoplasm] → L-Malate [vacuole]

54. MAL_PROTON_rev_vc
   H+ [vacuole] + L-Malate [vacuole] → L-Malate [cytoplasm] + H+ [cytoplasm]

55. MAL_Pi_mc
   Pi [cytoplasm] + L-Malate [mitochondrion] ⇌ L-Malate [cytoplasm] + Pi [mitochondrion]

56. MAL_xc
   L-Malate [peroxisome] ⇌ L-Malate [cytoplasm]

57. OAA_MAL_mc
   OXALACETIC_ACID [mitochondrion] + L-Malate [cytoplasm] ⇌ OXALACETIC_ACID [cytoplasm] + L-Malate [mitochondrion]

58. OAA_ISOCITRATE_mc
   OXALACETIC_ACID [mitochondrion] + H+ [cytoplasm] + THREO-DS-ISO-CITRATE [cytoplasm] ⇌ H+ [mitochondrion] + THREO-DS-ISO-CITRATE [mitochondrion] + OXALACETIC_ACID [cytoplasm]

59. OAA_Pi_mc
   OXALACETIC_ACID [mitochondrion] + Pi [cytoplasm] ⇌ Pi [mitochondrion] + OXALACETIC_ACID [cytoplasm]

60. OAA_SO4_mc
   OXALACETIC_ACID [mitochondrion] + Sulfate [cytoplasm] ⇌ Sulfate [mitochondrion] + OXALACETIC_ACID [cytoplasm]

61. OAA_xc
   OXALACETIC_ACID [peroxisome] ⇌ OXALACETIC_ACID [cytoplasm]

62. THREO_DS_ISO_CITRATE_xc
   THREO-DS-ISO-CITRATE [peroxisome] ⇌ THREO-DS-ISO-CITRATE [cytoplasm]

63. 2K-ADIPATE_mc
   2K-ADIPATE [mitochondrion] ⇌ 2K-ADIPATE [cytoplasm]

64. 2-METHYL-3-HYDROXY-BUTYRYL-COA_mc
   2-METHYL-3-HYDROXY-BUTYRYL-COA [mitochondrion] ⇌ 2-METHYL-3-HYDROXY-BUTYRYL-COA [cytoplasm]

65. 2-METHYL-3-HYDROXY-BUTYRYL-COA_xc
   2-METHYL-3-HYDROXY-BUTYRYL-COA [peroxisome] ⇌ 2-METHYL-3-HYDROXY-BUTYRYL-COA [cytoplasm]

66. 2-METHYL-ACETO-ACETYL-COA_mc
   2-METHYL-ACETO-ACETYL-COA [mitochondrion] ⇌ 2-METHYL-ACETO-ACETYL-COA [cytoplasm]

67. 2-METHYL-ACETO-ACETYL-COA_xc
   2-METHYL-ACETO-ACETYL-COA [peroxisome] ⇌ 2-METHYL-ACETO-ACETYL-COA [cytoplasm]

68. 3_HYDROXY_PROPIONATE_mc
   3-HYDROXY-PROPIONATE [mitochondrion] ⇌ 3-HYDROXY-PROPIONATE [cytoplasm]

69. 3_HYDROXY_PROPIONATE_xc
   3-HYDROXY-PROPIONATE [peroxisome] ⇌ 3-HYDROXY-PROPIONATE [cytoplasm]

70. 4_AMINO_BUTYRATE_mc
   4-AMINO-BUTYRATE [mitochondrion] ⇌ 4-AMINO-BUTYRATE [cytoplasm]

71. 4_AMINO_BUTYRATE_PROTON_vc
   H+ [vacuole] + 4-AMINO-BUTYRATE [cytoplasm] → 4-AMINO-BUTYRATE [vacuole] + H+ [cytoplasm]

72. 4_AMINO_BUTYRATE_PROTON_rev_vc
   H+ [vacuole] + 4-AMINO-BUTYRATE [vacuole] → 4-AMINO-BUTYRATE [cytoplasm] + H+ [cytoplasm]

73. 5_METHYL_THF_pc
   5-METHYL-THF [plastid] ⇌ 5-METHYL-THF [cytoplasm]

74. ACETALD_mc
   Acetaldehyde [mitochondrion] ⇌ Acetaldehyde [cytoplasm]

75. ACET_mc
   Acetate [mitochondrion] ⇌ Acetate [cytoplasm]

76. ACET_pc
   Acetate [plastid] ⇌ Acetate [cytoplasm]

77. ACET_xc
   Acetate [peroxisome] ⇌ Acetate [cytoplasm]

78. ADP_pc
   ADP [plastid] ⇌ ADP [cytoplasm]

79. AMP_ATP_xc
   AMP [peroxisome] + ATP [cytoplasm] ⇌ ATP [peroxisome] + AMP [cytoplasm]

80. AMP_pc
   AMP [plastid] ⇌ AMP [cytoplasm]

81. ARG_mc
   L-Arginine [mitochondrion] ⇌ L-Arginine [cytoplasm]

82. ARG_CITRULLINE_mc
   L-Arginine [mitochondrion] + L-CITRULLINE [cytoplasm] ⇌ L-CITRULLINE [mitochondrion] + L-Arginine [cytoplasm]

83. ARG_HIS_mc
   L-Histidine [cytoplasm] + L-Arginine [mitochondrion] ⇌ L-Histidine [mitochondrion] + L-Arginine [cytoplasm]

84. ARG_LYS_mc
   L-Arginine [mitochondrion] + L-Lysine [cytoplasm] ⇌ L-Arginine [cytoplasm] + L-Lysine [mitochondrion]

85. ARG_ORNITHINE_mc
   L-Arginine [mitochondrion] + L-ORNITHINE [cytoplasm] ⇌ L-ORNITHINE [mitochondrion] + L-Arginine [cytoplasm]

86. ARG_PROTON_vc
   H+ [vacuole] + L-Arginine [cytoplasm] → H+ [cytoplasm] + L-Arginine [vacuole]

87. ARG_PROTON_rev_vc
   H+ [vacuole] + L-Arginine [vacuole] → H+ [cytoplasm] + L-Arginine [cytoplasm]

88. ARG_pc
   L-Arginine [plastid] ⇌ L-Arginine [cytoplasm]

89. HIS_ORNITHINE_mc
   L-ORNITHINE [cytoplasm] + L-Histidine [mitochondrion] ⇌ L-Histidine [cytoplasm] + L-ORNITHINE [mitochondrion]

90. HIS_CITRULLINE_mc
   L-Histidine [mitochondrion] + L-CITRULLINE [cytoplasm] ⇌ L-CITRULLINE [mitochondrion] + L-Histidine [cytoplasm]

91. HIS_PROTON_vc
   L-Histidine [cytoplasm] + H+ [vacuole] → L-Histidine [vacuole] + H+ [cytoplasm]

92. HIS_PROTON_rev_vc
   H+ [vacuole] + L-Histidine [vacuole] → L-Histidine [cytoplasm] + H+ [cytoplasm]

93. HIS_pc
   L-Histidine [plastid] ⇌ L-Histidine [cytoplasm]

94. ORNITHINE_CITRULLINE_mc
   L-ORNITHINE [mitochondrion] + L-CITRULLINE [cytoplasm] ⇌ L-ORNITHINE [cytoplasm] + L-CITRULLINE [mitochondrion]

95. LYS_ORNITHINE_mc
   L-ORNITHINE [cytoplasm] + L-Lysine [mitochondrion] ⇌ L-ORNITHINE [mitochondrion] + L-Lysine [cytoplasm]

96. LYS_PROTON_vc
   H+ [vacuole] + L-Lysine [cytoplasm] → L-Lysine [vacuole] + H+ [cytoplasm]

97. LYS_PROTON_rev_vc
   H+ [vacuole] + L-Lysine [vacuole] → L-Lysine [cytoplasm] + H+ [cytoplasm]

98. LYS_pc
   L-Lysine [plastid] ⇌ L-Lysine [cytoplasm]

99. ORNITHINE_CITRULLINE_pc
   L-ORNITHINE [plastid] + L-CITRULLINE [cytoplasm] ⇌ L-ORNITHINE [cytoplasm] + L-CITRULLINE [plastid]

100. L_CITRULLINE_pc
   L-CITRULLINE [plastid] ⇌ L-CITRULLINE [cytoplasm]

101. ATP_ADP_Pi_pc
   Pi [cytoplasm] + ATP [plastid] + ADP [cytoplasm] ⇌ Pi [plastid] + ATP [cytoplasm] + ADP [plastid]

102. ATP_ADP_mc
   ATP [mitochondrion] + ADP [cytoplasm] ⇌ ADP [mitochondrion] + ATP [cytoplasm]

103. ATP_AMP_mc
   ATP [mitochondrion] + AMP [cytoplasm] ⇌ ATP [cytoplasm] + AMP [mitochondrion]

104. ATP_pc
   ATP [plastid] ⇌ ATP [cytoplasm]

105. CO2_ec
   CARBON-DIOXIDE [extracellular] ⇌ CARBON-DIOXIDE [cytoplasm]

106. CO2_mc
   CARBON-DIOXIDE [mitochondrion] ⇌ CARBON-DIOXIDE [cytoplasm]

107. CO2_pc
   CARBON-DIOXIDE [plastid] ⇌ CARBON-DIOXIDE [cytoplasm]

108. CO2_xc
   CARBON-DIOXIDE [peroxisome] ⇌ CARBON-DIOXIDE [cytoplasm]

109. Phytenate transport
   phytenate [plastid] ⇌ phytenate [cytoplasm]

110. Phytenate transport
   phytenate [peroxisome] ⇌ phytenate [cytoplasm]

111. CYS_mc
   L-Cysteine [mitochondrion] ⇌ L-Cysteine [cytoplasm]

112. CYS_PROTON_vc
   L-Cysteine [cytoplasm] + H+ [vacuole] → H+ [cytoplasm] + L-Cysteine [vacuole]

113. CYS_PROTON_rev_vc
   L-Cysteine [vacuole] + H+ [vacuole] → L-Cysteine [cytoplasm] + H+ [cytoplasm]

114. Ca_ec
   CAII [extracellular] → CAII [cytoplasm]

115. CA2_rev_vc
   3 H+ [vacuole] + CAII [cytoplasm] → 3 H+ [cytoplasm] + CAII [vacuole]

116. DHAP_Pi_pc
   DIHYDROXY-ACETONE-PHOSPHATE [plastid] + Pi [cytoplasm] ⇌ DIHYDROXY-ACETONE-PHOSPHATE [cytoplasm] + Pi [plastid]

117. DHAP_3PGA_pc
   3-Phosphoglycerate [cytoplasm] + DIHYDROXY-ACETONE-PHOSPHATE [plastid] ⇌ 3-Phosphoglycerate [plastid] + DIHYDROXY-ACETONE-PHOSPHATE [cytoplasm]

118. 3PGA_Pi_pc
   Pi [cytoplasm] + 3-Phosphoglycerate [plastid] ⇌ 3-Phosphoglycerate [cytoplasm] + Pi [plastid]

119. GAP_3PGA_pc
   Glyceraldehyde3-phosphate [plastid] + 3-Phosphoglycerate [cytoplasm] ⇌ 3-Phosphoglycerate [plastid] + Glyceraldehyde3-phosphate [cytoplasm]

120. GAP_Pi_pc
   Glyceraldehyde3-phosphate [plastid] + Pi [cytoplasm] ⇌ Pi [plastid] + Glyceraldehyde3-phosphate [cytoplasm]

121. DIACYLGLYCEROL_pr
   1,2-Diacyl-sn-glycerol [plastid] ⇌ 1,2-Diacyl-sn-glycerol [endoplasmic reticulum]

122. dTMP_mc
   dTMP [mitochondrion] ⇌ dTMP [cytoplasm]

123. dUMP_mc
   dUMP [mitochondrion] ⇌ dUMP [cytoplasm]

124. dUMP_pc
   dUMP [plastid] ⇌ dUMP [cytoplasm]

125. FORMATE_mc
   Formate [mitochondrion] ⇌ Formate [cytoplasm]

126. FORMATE_pc
   Formate [plastid] ⇌ Formate [cytoplasm]

127. FUM_pc
   Fumarate [plastid] ⇌ Fumarate [cytoplasm]

128. FUM_PROTON_vc
   2 H+ [vacuole] + Fumarate [cytoplasm] ⇌ 2 H+ [cytoplasm] + Fumarate [vacuole]

129. Fatty_Acids_pc
   Fatty-Acids [plastid] ⇌ Fatty-Acids [cytoplasm]

130. G6P_Pi_pc
   GLC-6-P [plastid] + Pi [cytoplasm] ⇌ GLC-6-P [cytoplasm] + Pi [plastid]

131. GLC_pc
   beta-D-Glucose [plastid] ⇌ beta-D-Glucose [cytoplasm]

132. GLC_PROTON_rev_vc
   H+ [vacuole] + beta-D-Glucose [cytoplasm] → beta-D-Glucose [vacuole] + H+ [cytoplasm]

133. GLC_vc
   beta-D-Glucose [vacuole] → beta-D-Glucose [cytoplasm]

134. Glucose transport
   beta-D-Glucose [cytoplasm] → beta-D-Glucose [extracellular]

135. GLC_ec
   H+ [extracellular] + beta-D-Glucose [extracellular] → beta-D-Glucose [cytoplasm] + H+ [cytoplasm]

136. GLUTACONYL_COA_mc
   CO-A [cytoplasm] + GLUTACONYL-COA [mitochondrion] ⇌ GLUTACONYL-COA [cytoplasm] + CO-A [mitochondrion]

137. GLUTACONYL_COA_xc
   GLUTACONYL-COA [peroxisome] + CO-A [cytoplasm] ⇌ CO-A [peroxisome] + GLUTACONYL-COA [cytoplasm]

138. GLYCEROL 3P pc
   GLYCEROL-3P [mitochondrion] ⇌ GLYCEROL-3P [cytoplasm]

139. GLYCEROL_3P_pc
   GLYCEROL-3P [plastid] ⇌ GLYCEROL-3P [cytoplasm]

140. GLYCOLLATE_pc
   Glycolate [plastid] ⇌ Glycolate [cytoplasm]

141. GLYCERATE_GLYCOLLATE_pc
   Glycerate [cytoplasm] + Glycolate [plastid] ⇌ Glycolate [cytoplasm] + Glycerate [plastid]

142. Glycolate_xc
   Glycolate [peroxisome] ⇌ Glycolate [cytoplasm]

143. GLY_mc
   Glycine [mitochondrion] ⇌ Glycine [cytoplasm]

144. GLY_PROTON_vc
   H+ [vacuole] + Glycine [cytoplasm] → H+ [cytoplasm] + Glycine [vacuole]

145. GLY_PROTON_rev_vc
   H+ [vacuole] + Glycine [vacuole] → Glycine [cytoplasm] + H+ [cytoplasm]

146. GLY_pc
   Glycine [plastid] ⇌ Glycine [cytoplasm]

147. GLY_xc
   Glycine [peroxisome] ⇌ Glycine [cytoplasm]

148. GMP_pc
   GMP [plastid] ⇌ GMP [cytoplasm]

149. Glycerate_xc
   Glycerate [peroxisome] ⇌ Glycerate [cytoplasm]

150. H2O_ec
   H2O [extracellular] ⇌ H2O [cytoplasm]

151. H2O_mc
   H2O [mitochondrion] ⇌ H2O [cytoplasm]

152. H2O_pc
   H2O [plastid] ⇌ H2O [cytoplasm]

153. H2O_xc
   H2O [peroxisome] ⇌ H2O [cytoplasm]

154. HOMO_CYS_pc
   HOMO-CYS [plastid] ⇌ HOMO-CYS [cytoplasm]

155. plastidic HS diffusion
   H2S [plastid] ⇌ H2S [cytoplasm]

156. Hydrogen sulfide cytosolic demand
   H2S [cytoplasm] → Hydrogen Sulfide [cell]

157. H_im
   H+ [mitochondrial intermembrane space] → H+ [mitochondrion]

158. H_mc
   H+ [cytoplasm] → H+ [mitochondrion]

159. H_pc
   H+ [plastid] ⇌ H+ [cytoplasm]

160. H_xc
   H+ [peroxisome] ⇌ H+ [cytoplasm]

161. ILE_mc
   L-Isoleucine [mitochondrion] ⇌ L-Isoleucine [cytoplasm]

162. ILE_PROTON_vc
   H+ [vacuole] + L-Isoleucine [cytoplasm] → H+ [cytoplasm] + L-Isoleucine [vacuole]

163. ILE_PROTON_rev_vc
   H+ [vacuole] + L-Isoleucine [vacuole] → L-Isoleucine [cytoplasm] + H+ [cytoplasm]

164. ILE_pc
   L-Isoleucine [plastid] ⇌ L-Isoleucine [cytoplasm]

165. INORGPYROPHOSPHAT-RXN:Inorganic pyrophosphatase, EC 3.6.1.1
   H2O + PPi → H+ + 2 Pi  (cytoplasm)

166. INORGPYROPHOSPHAT-RXN:Inorganic pyrophosphatase, EC 3.6.1.1
   PPi + H2O → H+ + 2 Pi  (plastid)

167. INORGPYROPHOSPHAT-RXN:Inorganic pyrophosphatase, EC 3.6.1.1
   H2O + PPi → H+ + 2 Pi  (peroxisome)

168. ISOBUTYRYL-COA_mc
   ISOBUTYRYL-COA [mitochondrion] ⇌ ISOBUTYRYL-COA [cytoplasm]

169. ISOBUTYRYL-COA_xc
   ISOBUTYRYL-COA [peroxisome] ⇌ ISOBUTYRYL-COA [cytoplasm]

170. K_ec
   KI [extracellular] + H+ [extracellular] → H+ [cytoplasm] + KI [cytoplasm]

171. K_rev_vc
   KI [cytoplasm] + H+ [vacuole] → H+ [cytoplasm] + KI [vacuole]

172. LEU_mc
   L-Leucine [mitochondrion] ⇌ L-Leucine [cytoplasm]

173. LEU_PROTON_vc
   H+ [vacuole] + L-Leucine [cytoplasm] → L-Leucine [vacuole] + H+ [cytoplasm]

174. LEU_PROTON_rev_vc
   H+ [vacuole] + L-Leucine [vacuole] → H+ [cytoplasm] + L-Leucine [cytoplasm]

175. LEU_pc
   L-Leucine [plastid] ⇌ L-Leucine [cytoplasm]

176. METHYLENE_THF_mc
   METHYLENE-THF [mitochondrion] ⇌ METHYLENE-THF [cytoplasm]

177. METHYLENE_THF_pc
   METHYLENE-THF [plastid] ⇌ METHYLENE-THF [cytoplasm]

178. MET_pc
   L-Methionine [plastid] ⇌ L-Methionine [cytoplasm]

179. MET_PROTON_vc
   H+ [vacuole] + L-Methionine [cytoplasm] → L-Methionine [vacuole] + H+ [cytoplasm]